C_beijerinckii_791 (DriesClose/Validation-PaRMMoSaHN): bile acid 7beta-dehydroxylation
Organism: an organism or community that the file does not name
10 reactions and 5 genes.

1. 3alpha-Hydroxy-5beta-cholanate:NAD+ oxidoreductase, EC 1.1.1.52
   NAD + Lithocholate <=> H+ + NADH + 3-Oxo-5beta-cholanate  (cytosol)
   Genes: HFBJIN_05825
   KEGG R04139; MetaNetX MNXR108682

2. 3,7,12-trioxo-5beta-cholanate dehydrogenase, EC 1.1.1.52
   NAD + Cholate <=> H+ + NADH + (5beta,7alpha,12alpha)-7,12-dihydroxy-3-oxocholan-24-oate  (cytosol)
   Genes: HFBJIN_05825

3. BAIAEUBSP-RXN, EC 1.1.1.395
   NAD + Choloyl-CoA <=> 2 H+ + NADH + 3-dehydrocholoyl-CoA  (cytosol)
   Genes: HFBJIN_05825

4. 3-dehydro-bile acid Δ4,6-reductase, EC 1.3.1.116
   H+ + NADH + 12alpha-Hydroxy-3-oxochola-4,6-dienoate => NAD + 12-alpha-hydroxy-3 oxochol-4-enoate  (cytosol)
   Genes: HFBJIN_09970 or HFBJIN_14090

5. rxn43871_c0, EC 1.3.1.114
   H+ + NADH + 12-alpha-hydroxy-3 oxochol-4-enoate => NAD + (5beta,12alpha)-12-hydroxy-3-oxocholan-24-oate  (cytosol)
   Genes: HFBJIN_13270 or HFBJIN_26270

6. 3alpha-hydroxycholanate dehydrogenase (NAD+) utilizing DCA, EC 1.1.1.52
   NAD + Deoxycholate <=> H+ + NADH + (5beta,12alpha)-12-hydroxy-3-oxocholan-24-oate  (cytosol)
   Genes: HFBJIN_05825

7. 3-hydroxy bile acid-CoA-ester 3-dehydrogenase, EC 1.1.1.395
   NAD + Chenodeoxycholoyl-CoA <=> 2 H+ + NADH + 3-dehydrochenodeoxycholoyl-CoA  (cytosol)
   Genes: HFBJIN_05825

8. 3-alpha hydroxysteroid dehydrogenase, NAD+ dependent, EC 1.1.1.52
   NAD [cytosol] + Cholate [extracellular space] <=> H+ [cytosol] + NADH [cytosol] + (5beta,7alpha,12alpha)-7,12-dihydroxy-3-oxocholan-24-oate [extracellular space]
   Genes: HFBJIN_05825

9. 3-dehydro-bile acid Δ4,6-reductase, EC 1.3.1.116
   H+ + NADH + 3-oxochol-4,6-dienoate-c0 => NAD + 3-oxochol-4-en-24-oate-c0  (cytosol)
   Genes: HFBJIN_09970 or HFBJIN_14090

10. 3-dehydro-bile acid Δ4,6-reductase, EC 1.3.1.114
   H+ + NADH + 3-oxochol-4-en-24-oate-c0 => NAD + 3-Oxo-5beta-cholanate  (cytosol)
   Genes: HFBJIN_13270 or HFBJIN_26270